A KEGG organism pathway
Organism: Methylogaea oryzae (Prokaryotes > Bacteria > other Gammaproteobacteria > Methylogaea)
Projected from a reference pathway through KEGG orthologs, so not all of it need apply to this organism.
Only part of this genome's gene assignments is listed here. (part 4 of 6)

## Reaction sequence 58 (genes listed for only part of it)
(4) 2,5-Diamino-6-(5'-triphosphoryl-3',4'-trihydroxy-2'-oxopentyl)-amino-4-oxopyrimidine <=> 7,8-Dihydroneopterin 3'-triphosphate. Reaction R04639 (folE2_1, folE2_2), as in step 4 of reaction sequence 14.
(5) 7,8-Dihydroneopterin 3'-triphosphate <=> Dihydroneopterin phosphate. Reaction R04638.
(6) Dihydroneopterin phosphate <=> 7,8-Dihydroneopterin. Reaction R04621.
  Alternative to steps 5-6: 7,8-Dihydroneopterin 3'-triphosphate <=> 7,8-Dihydroneopterin. 7,8-Dihydroneopterin 3'-triphosphate + 3 H2O <=> 7,8-Dihydroneopterin + 3 Orthophosphate (R04620, EC 3.1.3.1). Catalysed by alkaline phosphatase D: MoryE10_04770.
(7) 7,8-Dihydroneopterin <=> 6-(Hydroxymethyl)-7,8-dihydropterin. 7,8-Dihydroneopterin <=> Glycolaldehyde + 6-(Hydroxymethyl)-7,8-dihydropterin (R03504, EC 4.1.2.25). Catalysed by 7,8-dihydroneopterin aldolase/epimerase/oxygenase: folB (MoryE10_31910).
(8) 6-(Hydroxymethyl)-7,8-dihydropterin <=> 6-Hydroxymethyl-7,8-dihydropterin diphosphate. ATP + 6-(Hydroxymethyl)-7,8-dihydropterin <=> AMP + 6-Hydroxymethyl-7,8-dihydropterin diphosphate (R03503, EC 2.7.6.3). Catalysed by 2-amino-4-hydroxy-6-hydroxymethyldihydropteridine diphosphokinase: folK-1 (MoryE10_10150), folK-2 (MoryE10_31920).
(9) From the product of step 7: 6-(Hydroxymethyl)-7,8-dihydropterin <=> Dihydropteroate. Reaction R03066.
(10) From the product of step 8: 6-Hydroxymethyl-7,8-dihydropterin diphosphate <=> Dihydropteroate. Reaction R03067.
(11) Dihydropteroate <=> Dihydrofolate. ATP + Dihydropteroate + L-Glutamate <=> ADP + Orthophosphate + Dihydrofolate (R02237, EC 6.3.2.12, 6.3.2.17). Catalysed by dihydrofolate synthase / folylpolyglutamate synthase: MoryE10_16290.
(12) Dihydrofolate <=> Tetrahydrofolate. Tetrahydrofolate + NAD+ <=> Dihydrofolate + NADH + H+ (R00936, EC 1.5.1.3). Catalysed by dihydrofolate reductase: folA (MoryE10_00070). Alternatively: Tetrahydrofolate + NADP+ <=> Dihydrofolate + NADPH + H+ (R00939, EC 1.5.1.3). Catalysed by dihydrofolate reductase: folA.

## Reaction sequence 59 (genes listed for only part of it)
(1) GTP <=> 2,5-Diamino-6-(5-phospho-D-ribosylamino)pyrimidin-4(3H)-one. GTP + 4 H2O <=> Formate + 2,5-Diamino-6-(5-phospho-D-ribosylamino)pyrimidin-4(3H)-one + 2 Orthophosphate (R00425, EC 3.5.4.25). Catalysed by 3,4-dihydroxy 2-butanone 4-phosphate synthase / GTP cyclohydrolase II: ribB (MoryE10_12770).
(2) 2,5-Diamino-6-(5-phospho-D-ribosylamino)pyrimidin-4(3H)-one <=> 5-Amino-6-(5'-phosphoribosylamino)uracil. 2,5-Diamino-6-(5-phospho-D-ribosylamino)pyrimidin-4(3H)-one + H2O <=> 5-Amino-6-(5'-phosphoribosylamino)uracil + Ammonia (R03459, EC 3.5.4.26). Catalysed by diaminohydroxyphosphoribosylaminopyrimidine deaminase / 5-amino-6-(5-phosphoribosylamino)uracil reductase: ribD (MoryE10_12750).
(3) 5-Amino-6-(5'-phosphoribosylamino)uracil <=> 5-Amino-6-(5'-phospho-D-ribitylamino)uracil. 5-Amino-6-(5'-phospho-D-ribitylamino)uracil + NADP+ <=> 5-Amino-6-(5'-phosphoribosylamino)uracil + NADPH + H+ (R03458, EC 1.1.1.193). Catalysed by diaminohydroxyphosphoribosylaminopyrimidine deaminase / 5-amino-6-(5-phosphoribosylamino)uracil reductase: ribD.
(4) 5-Amino-6-(5'-phospho-D-ribitylamino)uracil <=> 5-Amino-6-(1-D-ribitylamino)uracil. Reaction R07280.
(5) New starting compound: D-Ribulose 5-phosphate <=> L-3,4-Dihydroxybutan-2-one 4-phosphate. D-Ribulose 5-phosphate <=> L-3,4-Dihydroxybutan-2-one 4-phosphate + Formate (R07281, EC 4.1.99.12). Catalysed by 3,4-dihydroxy 2-butanone 4-phosphate synthase / GTP cyclohydrolase II: ribB.
(6) 5-Amino-6-(1-D-ribitylamino)uracil + L-3,4-Dihydroxybutan-2-one 4-phosphate <=> 6,7-Dimethyl-8-(D-ribityl)lumazine. 5-Amino-6-(1-D-ribitylamino)uracil + L-3,4-Dihydroxybutan-2-one 4-phosphate <=> 6,7-Dimethyl-8-(D-ribityl)lumazine + 2 H2O + Orthophosphate (R04457, EC 2.5.1.78). Catalysed by 6,7-dimethyl-8-ribityllumazine synthase: ribH (MoryE10_12780).
(7) 6,7-Dimethyl-8-(D-ribityl)lumazine <=> Riboflavin. 2 6,7-Dimethyl-8-(D-ribityl)lumazine <=> Riboflavin + 5-Amino-6-(1-D-ribitylamino)uracil (R00066, EC 2.5.1.9). Catalysed by riboflavin synthase: ribE (MoryE10_12760).
(8) Riboflavin <=> FMN. ATP + Riboflavin <=> ADP + FMN (R00549, EC 2.7.1.26). Catalysed by riboflavin kinase / FMN adenylyltransferase: ribF (MoryE10_28660).
(9) FMN <=> FAD. ATP + FMN <=> Diphosphate + FAD (R00161, EC 2.7.7.2). Catalysed by riboflavin kinase / FMN adenylyltransferase: ribF.

## Reaction sequence 60 (genes listed for only part of it)
(1) UDP-N-acetyl-alpha-D-glucosamine <=> UDP-3-O-(3-hydroxytetradecanoyl)-N-acetylglucosamine. (3R)-3-Hydroxytetradecanoyl-[acyl-carrier protein] + UDP-N-acetyl-alpha-D-glucosamine <=> Acyl-carrier protein + UDP-3-O-(3-hydroxytetradecanoyl)-N-acetylglucosamine (R04567, EC 2.3.1.129). Catalysed by UDP-N-acetylglucosamine acyltransferase: lpxA (MoryE10_13570), lpxA-2 (MoryE10_20790).
(2) UDP-3-O-(3-hydroxytetradecanoyl)-N-acetylglucosamine <=> UDP-3-O-(3-hydroxytetradecanoyl)-D-glucosamine. UDP-3-O-(3-hydroxytetradecanoyl)-N-acetylglucosamine + H2O <=> UDP-3-O-(3-hydroxytetradecanoyl)-D-glucosamine + Acetate (R04587, EC 3.5.1.108). Catalysed by UDP-3-O-[3-hydroxymyristoyl] N-acetylglucosamine deacetylase: lpxC (MoryE10_28400).
(3) UDP-3-O-(3-hydroxytetradecanoyl)-D-glucosamine <=> UDP-2,3-bis(3-hydroxytetradecanoyl)glucosamine. UDP-3-O-(3-hydroxytetradecanoyl)-D-glucosamine + (3R)-3-Hydroxytetradecanoyl-[acyl-carrier protein] <=> UDP-2,3-bis(3-hydroxytetradecanoyl)glucosamine + Acyl-carrier protein (R04550, EC 2.3.1.191). Catalysed by UDP-3-O-[3-hydroxymyristoyl] glucosamine N-acyltransferase: lpxD (MoryE10_04350).
(4) UDP-2,3-bis(3-hydroxytetradecanoyl)glucosamine <=> Lipid X. UDP-2,3-bis(3-hydroxytetradecanoyl)glucosamine + H2O <=> UMP + Lipid X (R04549, EC 3.6.1.54). Catalysed by UDP-2,3-diacylglucosamine hydrolase: lpxH (MoryE10_13500).
(5) UDP-2,3-bis(3-hydroxytetradecanoyl)glucosamine + Lipid X <=> Lipid A disaccharide. UDP-2,3-bis(3-hydroxytetradecanoyl)glucosamine + Lipid X <=> UDP + Lipid A disaccharide (R04606, EC 2.4.1.182). Catalysed by lipid-A-disaccharide synthase: lpxB (MoryE10_20740).
(6) Lipid A disaccharide <=> 2,3,2'3'-Tetrakis(3-hydroxytetradecanoyl)-D-glucosaminyl-1,6-beta-D-glucosamine 1,4'-bisphosphate. ATP + Lipid A disaccharide <=> ADP + 2,3,2'3'-Tetrakis(3-hydroxytetradecanoyl)-D-glucosaminyl-1,6-beta-D-glucosamine 1,4'-bisphosphate (R04657, EC 2.7.1.130). Catalysed by tetraacyldisaccharide 4'-kinase: lpxK (MoryE10_10870).
(7) 2,3,2'3'-Tetrakis(3-hydroxytetradecanoyl)-D-glucosaminyl-1,6-beta-D-glucosamine 1,4'-bisphosphate <=> 3-Deoxy-D-manno-octulosonyl-lipid IV(A). 2,3,2'3'-Tetrakis(3-hydroxytetradecanoyl)-D-glucosaminyl-1,6-beta-D-glucosamine 1,4'-bisphosphate + CMP-3-deoxy-D-manno-octulosonate <=> 3-Deoxy-D-manno-octulosonyl-lipid IV(A) + CMP (R04658, EC 2.4.99.12). Catalysed by 3-deoxy-D-manno-octulosonic-acid transferase: kdtA (MoryE10_08500).
(8) 3-Deoxy-D-manno-octulosonyl-lipid IV(A) <=> KDO2-lipid IVA. 3-Deoxy-D-manno-octulosonyl-lipid IV(A) + CMP-3-deoxy-D-manno-octulosonate <=> KDO2-lipid IVA + CMP (R05074, EC 2.4.99.13). Catalysed by 3-deoxy-D-manno-octulosonic-acid transferase: kdtA.
(9) KDO2-lipid IVA <=> Lauroyl-KDO2-lipid IV(A). Reaction R05146.
(10) Lauroyl-KDO2-lipid IV(A) <=> KDO2-lipid A. Reaction R05075.

## Reaction sequence 61 (genes listed for only part of it)
(1) Glycine <=> L-Serine. Reaction R00945 (glyA), as in step 1 of reaction sequence 30.
(2) L-Serine <=> Hydroxypyruvate. L-Serine + Glyoxylate <=> Hydroxypyruvate + Glycine (R00588, EC 2.6.1.45). Catalysed by alanine-glyoxylate transaminase / serine-glyoxylate transaminase / serine-pyruvate transaminase: MoryE10_14710.
(3) Hydroxypyruvate <=> D-Glycerate. Reaction R01388.
(4) D-Glycerate <=> 2-Phospho-D-glycerate. Reaction R08572.
(5) 2-Phospho-D-glycerate <=> Phosphoenolpyruvate. Reaction R00658 (eno), as in step 5 of reaction sequence 18.
(6) Phosphoenolpyruvate <=> Oxaloacetate. Reaction R00345 (ppc), as in step 1 of reaction sequence 52.
(7) Oxaloacetate <=> (S)-Malate. Reaction R00342 (mdh), as in step 2 of reaction sequence 52.
(8) (S)-Malate <=> L-Malyl-CoA. ATP + (S)-Malate + CoA <=> ADP + Orthophosphate + L-Malyl-CoA (R01256, EC 6.2.1.9). Catalysed by malate-CoA ligase subunit alpha: sucD (MoryE10_14060); malate-CoA ligase subunit beta: sucC (MoryE10_14050).
(9) L-Malyl-CoA <=> Glyoxylate. L-Malyl-CoA <=> Acetyl-CoA + Glyoxylate (R00473, EC 4.1.3.24). Catalysed by malyl-CoA/(S)-citramalyl-CoA lyase: MoryE10_14040.
(10) Glyoxylate <=> Glycine. Reaction R00588 (MoryE10_14710), as in step 2 of reaction sequence 61.

## Reaction sequence 62
(1) L-Glutamine <=> Carbamoyl phosphate. 2 ATP + L-Glutamine + HCO3- + H2O <=> 2 ADP + Orthophosphate + L-Glutamate + Carbamoyl phosphate (R00575, EC 6.3.5.5). Catalysed by carbamoyl-phosphate synthase large subunit: carB (MoryE10_22680); carbamoyl-phosphate synthase small subunit: carA (MoryE10_22690).
(2) Carbamoyl phosphate <=> N-Carbamoyl-L-aspartate. Carbamoyl phosphate + L-Aspartate <=> Orthophosphate + N-Carbamoyl-L-aspartate (R01397, EC 2.1.3.2). Catalysed by aspartate carbamoyltransferase catalytic subunit: pyrB (MoryE10_00330).
(3) N-Carbamoyl-L-aspartate <=> (S)-Dihydroorotate. (S)-Dihydroorotate + H2O <=> N-Carbamoyl-L-aspartate (R01993, EC 3.5.2.3). Catalysed by dihydroorotase: pyrC' (MoryE10_00320), pyrC (MoryE10_20600).
(4) (S)-Dihydroorotate <=> Orotate. (S)-Dihydroorotate + Fumarate <=> Orotate + Succinate (R01867, EC 1.3.98.1). Catalysed by dihydroorotate dehydrogenase (fumarate): MoryE10_08030. Alternatively: (S)-Dihydroorotate + Quinone <=> Orotate + Hydroquinone (R01868, EC 1.3.5.2). Catalysed by dihydroorotate dehydrogenase: pyrD (MoryE10_21150).
(5) Orotate + 5-Phospho-alpha-D-ribose 1-diphosphate <=> Orotidine 5'-phosphate. Orotidine 5'-phosphate + Diphosphate <=> Orotate + 5-Phospho-alpha-D-ribose 1-diphosphate (R01870, EC 2.4.2.10). Catalysed by orotate phosphoribosyltransferase: pyrE (MoryE10_33730).
(6) Orotidine 5'-phosphate <=> UMP. Orotidine 5'-phosphate <=> UMP + CO2 (R00965, EC 4.1.1.23). Catalysed by orotidine-5'-phosphate decarboxylase: pyrF (MoryE10_04470).

## Reaction sequence 63 (genes listed for only part of it)
(1) Chorismate <=> 4-Hydroxybenzoate. 4-Hydroxybenzoate + Pyruvate <=> Chorismate (R01302, EC 4.1.3.40). Catalysed by chorismate lyase: ubiC (MoryE10_30190).
(2) 4-Hydroxybenzoate + all-trans-Polyprenyl diphosphate <=> 4-Hydroxy-3-polyprenylbenzoate. all-trans-Polyprenyl diphosphate + 4-Hydroxybenzoate <=> 4-Hydroxy-3-polyprenylbenzoate + Diphosphate (R05000, EC 2.5.1.39). Catalysed by 4-hydroxybenzoate polyprenyltransferase: ubiA (MoryE10_30180).
(3) 4-Hydroxy-3-polyprenylbenzoate <=> 2-Polyprenylphenol. 2-Polyprenylphenol + CO2 <=> 4-Hydroxy-3-polyprenylbenzoate (R04985, EC 4.1.1.98). Catalysed by 4-hydroxy-3-polyprenylbenzoate decarboxylase: ubiD (MoryE10_33000); flavin prenyltransferase: ubiX (MoryE10_23540).
(4) 2-Polyprenylphenol <=> 2-Polyprenyl-6-hydroxyphenol. Reaction R08768.
(5) 2-Polyprenyl-6-hydroxyphenol <=> 2-Polyprenyl-6-methoxyphenol. 2-Polyprenyl-6-hydroxyphenol + S-Adenosyl-L-methionine <=> 2-Polyprenyl-6-methoxyphenol + S-Adenosyl-L-homocysteine (R08769, EC 2.1.1.222). Catalysed by 2-polyprenyl-6-hydroxyphenyl methylase / 3-demethylubiquinone-9 3-methyltransferase: ubiG_1 (MoryE10_05450), ubiG_2 (MoryE10_08230).
(6) 2-Polyprenyl-6-methoxyphenol <=> 2-Methoxy-6-all-trans-polyprenyl-1,4-benzoquinol. 2-Polyprenyl-6-methoxyphenol + Oxygen <=> 2-Methoxy-6-all-trans-polyprenyl-1,4-benzoquinol + H2O (R12658, EC 1.14.13.-). Catalysed by 2-octaprenyl-6-methoxyphenol hydroxylase: ubiH (MoryE10_32450).
(7) 2-Methoxy-6-all-trans-polyprenyl-1,4-benzoquinol <=> 5-Methoxy-2-methyl-3-(all-trans-polyprenyl)benzene-1,4-diol. S-Adenosyl-L-methionine + 2-Methoxy-6-all-trans-polyprenyl-1,4-benzoquinol <=> S-Adenosyl-L-homocysteine + 5-Methoxy-2-methyl-3-(all-trans-polyprenyl)benzene-1,4-diol (R09737, EC 2.1.1.201). Catalysed by demethylmenaquinone methyltransferase / 2-methoxy-6-polyprenyl-1,4-benzoquinol methylase: ubiE (MoryE10_30290).
(8) 5-Methoxy-2-methyl-3-(all-trans-polyprenyl)benzene-1,4-diol <=> 3-Demethylubiquinol. Reaction R12067.
(9) 3-Demethylubiquinol <=> Ubiquinol. S-Adenosyl-L-methionine + 3-Demethylubiquinol <=> S-Adenosyl-L-homocysteine + Ubiquinol (R12657, EC 2.1.1.64). Catalysed by 2-polyprenyl-6-hydroxyphenyl methylase / 3-demethylubiquinone-9 3-methyltransferase: ubiG_1, ubiG_2.

## Reaction sequence 64 (genes listed for only part of it)
(1) Sulfur-carrier protein <=> Adenylyl-[sulfur-carrier protein]. Reaction R07459.
(2) Adenylyl-[sulfur-carrier protein] <=> Thiocarboxy-[sulfur-carrier protein]. Reaction R07461.
(3) New starting compound: L-Tyrosine <=> Iminoglycine. Reaction R10246.
(4) 1-Deoxy-D-xylulose 5-phosphate + Iminoglycine + Thiocarboxy-[sulfur-carrier protein] <=> 2-[(2R,5Z)-2-Carboxy-4-methylthiazol-5(2H)-ylidene]ethyl phosphate. 1-Deoxy-D-xylulose 5-phosphate + Iminoglycine + Thiocarboxy-[sulfur-carrier protein] <=> 2-[(2R,5Z)-2-Carboxy-4-methylthiazol-5(2H)-ylidene]ethyl phosphate + Sulfur-carrier protein + 2 H2O (R10247, EC 2.8.1.10). Catalysed by thiazole synthase: thiG (MoryE10_00220).
(5) 2-[(2R,5Z)-2-Carboxy-4-methylthiazol-5(2H)-ylidene]ethyl phosphate <=> 2-(2-Carboxy-4-methylthiazol-5-yl)ethyl phosphate. Reaction R09977.
(6) New starting compound: Aminoimidazole ribotide <=> 4-Amino-2-methyl-5-(phosphooxymethyl)pyrimidine. Aminoimidazole ribotide + S-Adenosyl-L-methionine <=> 4-Amino-2-methyl-5-(phosphooxymethyl)pyrimidine + 5'-Deoxyadenosine + L-Methionine + Formate + CO (R03472, EC 4.1.99.17). Catalysed by phosphomethylpyrimidine synthase: thiC (MoryE10_29590).
(7) 4-Amino-2-methyl-5-(phosphooxymethyl)pyrimidine <=> 4-Amino-5-hydroxymethyl-2-methylpyrimidine diphosphate. ATP + 4-Amino-2-methyl-5-(phosphooxymethyl)pyrimidine <=> ADP + 4-Amino-5-hydroxymethyl-2-methylpyrimidine diphosphate (R04509, EC 2.7.4.7). Catalysed by hydroxymethylpyrimidine/phosphomethylpyrimidine kinase: thiD (MoryE10_02600).
(8) 4-Amino-5-hydroxymethyl-2-methylpyrimidine diphosphate + 2-(2-Carboxy-4-methylthiazol-5-yl)ethyl phosphate <=> Thiamin monophosphate. 4-Amino-5-hydroxymethyl-2-methylpyrimidine diphosphate + 2-(2-Carboxy-4-methylthiazol-5-yl)ethyl phosphate <=> Thiamin monophosphate + Diphosphate + CO2 (R10712, EC 2.5.1.3). Catalysed by thiamine-phosphate pyrophosphorylase: thiE (MoryE10_02590).
(9) Thiamin monophosphate <=> Thiamin diphosphate. ATP + Thiamin monophosphate <=> ADP + Thiamin diphosphate (R00617, EC 2.7.4.16). Catalysed by thiamine-monophosphate kinase: thiL (MoryE10_12800).

## Reaction sequence 65 (genes listed for only part of it)
(1) GTP <=> (8S)-3',8-Cyclo-7,8-dihydroguanosine 5'-triphosphate. GTP + S-Adenosyl-L-methionine + Reduced acceptor <=> (8S)-3',8-Cyclo-7,8-dihydroguanosine 5'-triphosphate + 5'-Deoxyadenosine + L-Methionine + Acceptor (R09394, EC 4.1.99.22). Catalysed by GTP 3',8-cyclase: moaA (MoryE10_06510).
(2) (8S)-3',8-Cyclo-7,8-dihydroguanosine 5'-triphosphate <=> Precursor Z. (8S)-3',8-Cyclo-7,8-dihydroguanosine 5'-triphosphate + H2O <=> Precursor Z + Diphosphate (R11372, EC 4.6.1.17). Catalysed by cyclic pyranopterin monophosphate synthase: moaC (MoryE10_33600).
(3) Precursor Z <=> Molybdopterin. Precursor Z + 2 Thiocarboxy-[sulfur-carrier protein] <=> Molybdopterin + 2 Sulfur-carrier protein (R09395, EC 2.8.1.12). Catalysed by molybdopterin synthase catalytic subunit: moaE (MoryE10_05490).
(4) Molybdopterin <=> Adenylated molybdopterin. Reaction R09726.
(5) Adenylated molybdopterin <=> Molybdoenzyme molybdenum cofactor. Adenylated molybdopterin + Molybdate <=> Molybdoenzyme molybdenum cofactor + AMP + H2O (R09735, EC 2.10.1.1). Catalysed by molybdopterin molybdotransferase: moeA (MoryE10_14580).

## Reaction sequence 66 (genes listed for only part of it)
(1) L-Methionine <=> S-Adenosyl-L-methionine. Orthophosphate + Diphosphate + S-Adenosyl-L-methionine <=> ATP + L-Methionine + H2O (R00177, EC 2.5.1.6). Catalysed by S-adenosylmethionine synthetase: metK (MoryE10_27620).
(2) S-Adenosyl-L-methionine <=> S-Adenosyl-L-homocysteine. S-Adenosyl-L-methionine + DNA cytosine <=> S-Adenosyl-L-homocysteine + 5-Methylcytosine in DNA (R04858, EC 2.1.1.37). Catalysed by DNA (cytosine-5)-methyltransferase 1: MoryE10_21540.
(3) S-Adenosyl-L-homocysteine <=> L-Homocysteine. S-Adenosyl-L-homocysteine + H2O <=> Adenosine + L-Homocysteine (R00192, EC 3.13.2.1). Catalysed by adenosylhomocysteinase: ahcY (MoryE10_27630).
(4) L-Serine + L-Homocysteine <=> L-Cystathionine. Reaction R01290.

## Reaction sequence 67 (genes listed for only part of it)
(1) Pyruvate <=> (R)-2-Methylmalate. Reaction R07399.
(2) (R)-2-Methylmalate <=> 2-Methylmaleate. (R)-2-Methylmalate <=> 2-Methylmaleate + H2O (R03896, EC 4.2.1.35). Catalysed by 3-isopropylmalate/(R)-2-methylmalate dehydratase large subunit: leuC; 3-isopropylmalate/(R)-2-methylmalate dehydratase small subunit: leuD.
(3) 2-Methylmaleate <=> D-erythro-3-Methylmalate. 2-Methylmaleate + H2O <=> D-erythro-3-Methylmalate (R03898, EC 4.2.1.35). Catalysed by 3-isopropylmalate/(R)-2-methylmalate dehydratase large subunit: leuC; 3-isopropylmalate/(R)-2-methylmalate dehydratase small subunit: leuD.
(4) D-erythro-3-Methylmalate <=> 2-Oxobutanoate. 2-Oxobutanoate + CO2 + NADH + H+ <=> D-erythro-3-Methylmalate + NAD+ (R00994, EC 1.1.1.85). Catalysed by 3-isopropylmalate dehydrogenase: leuB.

## Reaction sequence 68 (genes listed for only part of it)
(1) 5-(2-Hydroxyethyl)-4-methylthiazole <=> 4-Methyl-5-(2-phosphooxyethyl)thiazole. Reaction R04448.
(2) New starting compound: 4-Amino-5-hydroxymethyl-2-methylpyrimidine <=> 4-Amino-2-methyl-5-(phosphooxymethyl)pyrimidine. ATP + 4-Amino-5-hydroxymethyl-2-methylpyrimidine <=> ADP + 4-Amino-2-methyl-5-(phosphooxymethyl)pyrimidine (R03471, EC 2.7.1.49). Catalysed by hydroxymethylpyrimidine/phosphomethylpyrimidine kinase: thiD.
(3) 4-Amino-2-methyl-5-(phosphooxymethyl)pyrimidine <=> 4-Amino-5-hydroxymethyl-2-methylpyrimidine diphosphate. Reaction R04509 (thiD), as in step 7 of reaction sequence 64.
(4) 4-Amino-5-hydroxymethyl-2-methylpyrimidine diphosphate + 4-Methyl-5-(2-phosphooxyethyl)thiazole <=> Thiamin monophosphate. 4-Amino-5-hydroxymethyl-2-methylpyrimidine diphosphate + 4-Methyl-5-(2-phosphooxyethyl)thiazole <=> Diphosphate + Thiamin monophosphate (R03223, EC 2.5.1.3). Catalysed by thiamine-phosphate pyrophosphorylase: thiE.

## Reaction sequence 69
(1) Starch <=> D-Glucose 1-phosphate. Starch + Orthophosphate <=> Amylose + D-Glucose 1-phosphate (R02111, EC 2.4.1.1). Catalysed by glycogen phosphorylase: glgP (MoryE10_22300); 4-alpha-glucanotransferase: malQ (MoryE10_22350).
(2) D-Glucose 1-phosphate <=> D-Glucose 6-phosphate (R08639, EC 5.4.2.2). Catalysed by phosphoglucomutase: MoryE10_10610.

## Reaction sequence 70 (genes listed for only part of it)
(1) GMP <=> Guanosine. GMP + H2O <=> Guanosine + Orthophosphate (R01227, EC 3.1.3.5, 3.1.3.-). Catalysed by 5'-nucleotidase: MoryE10_12920; 5'/3'-nucleotidase: surE (MoryE10_19910); GMP/IMP 5'-nucleotidase: MoryE10_32940.
(2) Guanosine <=> Guanine. Guanosine + Orthophosphate <=> Guanine + alpha-D-Ribose 1-phosphate (R02147, EC 2.4.2.1). Catalysed by purine/pyrimidine-nucleoside phosphorylase: MoryE10_14930.
(3) Guanine <=> Xanthine. Reaction R01676.
(4) Xanthine <=> Urate. Reaction R02103 or R02107.

## Further reactions
  Propanoyl-CoA <=> L-erythro-3-Methylmalyl-CoA. Propanoyl-CoA + Glyoxylate <=> L-erythro-3-Methylmalyl-CoA (R00934, EC 4.1.3.24). Catalysed by malyl-CoA/(S)-citramalyl-CoA lyase: MoryE10_14040.
  (3S)-Citramalyl-CoA <=> Acetyl-CoA + Pyruvate (R00237, EC 4.1.3.25). Catalysed by malyl-CoA/(S)-citramalyl-CoA lyase: MoryE10_14040.
  trans,trans-Farnesyl diphosphate <=> Presqualene diphosphate. 2 trans,trans-Farnesyl diphosphate <=> Diphosphate + Presqualene diphosphate (R00702, EC 2.5.1.96). Catalysed by 4,4'-diapophytoene synthase: MoryE10_13360.
  2-Oxoglutarate + Acetyl-CoA <=> (R)-2-Hydroxybutane-1,2,4-tricarboxylate. Acetyl-CoA + H2O + 2-Oxoglutarate <=> (R)-2-Hydroxybutane-1,2,4-tricarboxylate + CoA (R00271, EC 2.3.3.14). Catalysed by homocitrate synthase NifV: MoryE10_26780.
  2-Oxoglutarate <=> L-Glutamate. L-Glutamate + NADP+ + H2O <=> 2-Oxoglutarate + Ammonia + NADPH + H+ (R00248, EC 1.4.1.13). Catalysed by glutamate synthase (NADPH) small chain: gltD (MoryE10_20890).
  S-Methyl-5-thio-D-ribose 1-phosphate <=> S-Methyl-5-thio-D-ribulose 1-phosphate (R04420, EC 5.3.1.23). Catalysed by methylthioribose-1-phosphate isomerase: mtnA (MoryE10_14500).
  S-Methyl-5-thio-D-ribulose 1-phosphate <=> 2,3-Diketo-5-methylthiopentyl-1-phosphate. S-Methyl-5-thio-D-ribulose 1-phosphate <=> 2,3-Diketo-5-methylthiopentyl-1-phosphate + H2O (R07392, EC 4.2.1.109). Catalysed by methylthioribulose-1-phosphate dehydratase: mtnB (MoryE10_28010).
  2,3-Diketo-5-methylthiopentyl-1-phosphate <=> 1,2-Dihydroxy-5-(methylthio)pent-1-en-3-one. 2,3-Diketo-5-methylthiopentyl-1-phosphate + H2O <=> 1,2-Dihydroxy-5-(methylthio)pent-1-en-3-one + Orthophosphate (R07395, EC 3.1.3.77). Catalysed by enolase-phosphatase E1: mtnC (MoryE10_27990).
  1,2-Dihydroxy-5-(methylthio)pent-1-en-3-one <=> 4-Methylthio-2-oxobutanoic acid. 1,2-Dihydroxy-5-(methylthio)pent-1-en-3-one + Oxygen <=> 4-Methylthio-2-oxobutanoic acid + Formate (R07364, EC 1.13.11.54). Catalysed by 1,2-dihydroxy-3-keto-5-methylthiopentene dioxygenase: mtnD (MoryE10_28000).
  Cobalt-sirohydrochlorin <=> Cobalt-factor III. Cobalt-sirohydrochlorin + S-Adenosyl-L-methionine <=> Cobalt-factor III + S-Adenosyl-L-homocysteine (R05808, EC 2.1.1.151). Catalysed by precorrin-2/cobalt-factor-2 C20-methyltransferase: cbiL (MoryE10_23660).
  Cobalt-precorrin 5B <=> Cobalt-precorrin 6. Cobalt-precorrin 5B + S-Adenosyl-L-methionine <=> Cobalt-precorrin 6 + S-Adenosyl-L-homocysteine (R07773, EC 2.1.1.195). Catalysed by cobalt-precorrin-5B (C1)-methyltransferase: cbiD (MoryE10_23670).
  Cobalt-precorrin 7 <=> Cobalt-precorrin 8. Cobalt-precorrin 7 + S-Adenosyl-L-methionine <=> Cobalt-precorrin 8 + S-Adenosyl-L-homocysteine (R07775, EC 2.1.1.289). Catalysed by cobalt-precorrin-7 (C5)-methyltransferase: MoryE10_23690.
  Cobalt-precorrin 8 <=> Cobyrinate (R05814, EC 5.4.99.60). Catalysed by precorrin-8X/cobalt-precorrin-8 methylmutase: MoryE10_23680.
  Cobyrinate <=> Cob(II)yrinate a,c diamide. Cobyrinate + 2 L-Glutamine + 2 ATP + 2 H2O <=> Cob(II)yrinate a,c diamide + 2 L-Glutamate + 2 ADP + 2 Orthophosphate (R05815, EC 6.3.5.11). Catalysed by cobyrinic acid a,c-diamide synthase: cobB (MoryE10_10830).
  trans-Anhydromevalonate 5-phosphate <=> Isopentenyl phosphate. trans-Anhydromevalonate 5-phosphate <=> Isopentenyl phosphate + CO2 (R12895, EC 4.1.1.126). Catalysed by flavin prenyltransferase: ubiX.
  L-2-Aminoadipate <=> 2-Oxoadipate. L-2-Aminoadipate + 2-Oxoglutarate <=> 2-Oxoadipate + L-Glutamate (R01939, EC 2.6.1.39). Catalysed by 2-aminoadipate transaminase: MoryE10_11530.
  Precorrin 2 <=> Precorrin 3A. S-Adenosyl-L-methionine + Precorrin 2 <=> S-Adenosyl-L-homocysteine + Precorrin 3A + H+ (R03948, EC 2.1.1.130). Catalysed by precorrin-2/cobalt-factor-2 C20-methyltransferase: cbiL.
  Precorrin 8X <=> Hydrogenobyrinate (R05177, EC 5.4.99.61). Catalysed by precorrin-8X/cobalt-precorrin-8 methylmutase: MoryE10_23680.
  Hydrogenobyrinate <=> Hydrogenobyrinate a,c diamide. Hydrogenobyrinate + 2 L-Glutamine + 2 ATP + 2 H2O <=> Hydrogenobyrinate a,c diamide + 2 Orthophosphate + 2 L-Glutamate + 2 ADP (R05224, EC 6.3.5.9). Catalysed by cobyrinic acid a,c-diamide synthase: cobB.
  Hydrogenobyrinate a,c diamide <=> Cob(II)yrinate a,c diamide. Hydrogenobyrinate a,c diamide + Cobalt ion + ATP + H2O <=> Cob(II)yrinate a,c diamide + Orthophosphate + ADP + H+ (R05227, EC 6.6.1.2). Catalysed by cobaltochelatase CobN: MoryE10_23720.
  D-Ribulose 1,5-bisphosphate <=> 2-Phosphoglycolate + 3-Phospho-D-glycerate. D-Ribulose 1,5-bisphosphate + Oxygen <=> 3-Phospho-D-glycerate + 2-Phosphoglycolate (R03140, EC 4.1.1.39). Catalysed by ribulose-bisphosphate carboxylase large chain: cbbM.
  Glycolate + Oxygen <=> Glyoxylate + Hydrogen peroxide (R00475, EC 1.1.3.15). Catalysed by glycolate dehydrogenase FAD-linked subunit: glcD (MoryE10_33100); glycolate dehydrogenase FAD-binding subunit: glcE (MoryE10_33090); glycolate dehydrogenase iron-sulfur subunit: MoryE10_34450.
  Glyoxylate + L-Glutamate <=> 2-Oxoglutarate + Glycine. Glycine + 2-Oxoglutarate <=> Glyoxylate + L-Glutamate (R00372, EC 2.6.1.44, 2.6.1.-). Catalysed by alanine-glyoxylate transaminase / serine-glyoxylate transaminase / serine-pyruvate transaminase: MoryE10_14710; 2-aminoadipate transaminase: MoryE10_11530.
  Glyoxylate <=> Glycine. L-Alanine + Glyoxylate <=> Pyruvate + Glycine (R00369, EC 2.6.1.44, 2.6.1.-). Catalysed by alanine-glyoxylate transaminase / serine-glyoxylate transaminase / serine-pyruvate transaminase: MoryE10_14710; 2-aminoadipate transaminase: MoryE10_11530.
  Uridine <=> alpha-D-Ribose 1-phosphate. Uridine + Orthophosphate <=> Uracil + alpha-D-Ribose 1-phosphate (R01876, EC 2.4.2.2). Catalysed by purine/pyrimidine-nucleoside phosphorylase: MoryE10_14930.
  Demethylmenaquinol <=> Menaquinol. Demethylmenaquinol + S-Adenosyl-L-methionine <=> Menaquinol + S-Adenosyl-L-homocysteine (R09736, EC 2.1.1.163). Catalysed by demethylmenaquinone methyltransferase / 2-methoxy-6-polyprenyl-1,4-benzoquinol methylase: ubiE.
  L-Homocysteine <=> L-Methionine. 5-Methyltetrahydrofolate + L-Homocysteine <=> Tetrahydrofolate + L-Methionine (R00946, EC 2.1.1.13). Catalysed by 5-methyltetrahydrofolate--homocysteine methyltransferase: metH (MoryE10_16690).
  Coproporphyrin III <=> Fe-coproporphyrin III. Fe-coproporphyrin III + 2 H+ <=> Coproporphyrin III + Fe2+ (R11329, EC 4.99.1.9). Catalysed by protoporphyrin/coproporphyrin ferrochelatase: hemH2.
  (Z)-But-2-ene-1,2,3-tricarboxylate <=> (2S,3R)-3-Hydroxybutane-1,2,3-tricarboxylate. (2S,3R)-3-Hydroxybutane-1,2,3-tricarboxylate <=> (Z)-But-2-ene-1,2,3-tricarboxylate + H2O (R04425, EC 4.2.1.99). Catalysed by aconitate hydratase 2 / 2-methylisocitrate dehydratase: acnB.
  L-Leucine <=> 4-Methyl-2-oxopentanoate. L-Leucine + 2-Oxoglutarate <=> 4-Methyl-2-oxopentanoate + L-Glutamate (R01090, EC 2.6.1.42). Catalysed by branched-chain amino acid aminotransferase: ilvE.
  Oxaloacetate <=> L-Aspartate. L-Aspartate + 2-Oxoglutarate <=> Oxaloacetate + L-Glutamate (R00355, EC 2.6.1.1). Catalysed by aspartate aminotransferase: aspC (MoryE10_08910).
  CO2 <=> Formylmethanofuran. Formylmethanofuran + 2 Oxidized ferredoxin + H2O <=> Methanofuran + 2 Reduced ferredoxin + CO2 + 2 H+ (R03015, EC 1.2.7.12). Catalysed by formylmethanofuran dehydrogenase subunit A: fwdA (MoryE10_28930).
  Formylmethanofuran <=> 5-Formyl-5,6,7,8-tetrahydromethanopterin. Formylmethanofuran + 5,6,7,8-Tetrahydromethanopterin <=> Methanofuran + 5-Formyl-5,6,7,8-tetrahydromethanopterin (R03390, EC 2.3.1.101). Catalysed by formylmethanofuran--tetrahydromethanopterin N-formyltransferase: ffsA (MoryE10_28940).
  5-Formyl-5,6,7,8-tetrahydromethanopterin <=> 5,10-Methenyltetrahydromethanopterin. 5,10-Methenyltetrahydromethanopterin + H2O <=> 5-Formyl-5,6,7,8-tetrahydromethanopterin + H+ (R03464, EC 3.5.4.27). Catalysed by methenyltetrahydromethanopterin cyclohydrolase: mch (MoryE10_28870).

The pathway described above: Metabolic pathways - Methylogaea oryzae
KEGG pathway moz01100
